AGORA2 Escherichia coli O104 H4 str Ec11 5604: Fluorobenzoate degradation
Organism: Escherichia coli O104 H4 str Ec11 5604
3 reactions and 1 gene.

- 3-Fluorocyclohexadiene-cis,cis-1,2-diol-1-carboxylate + NAD+ => 3-Fluorocatechol + CO2 + NADH in the cytosol. 3-fluorocyclohexadiene-cis,cis-1,2-diol-1-carboxylate:NAD+oxidoreductase (decarboxylating), encoded by WP_000347664.1.
- 4-Fluorocyclohexadiene-cis,cis-1,2-diol-1-carboxylate + NAD+ <=> 4-Fluorocatechol + CO2 + NADH in the cytosol. 4-fluorocyclohexadiene-cis,cis-1,2-diol-1-carboxylate:NAD+oxidoreductase (decarboxylating), encoded by WP_000347664.1.
- 5-Fluorocyclohexadiene-cis,cis-1,2-diol-1-carboxylate + NAD+ <=> 4-Fluorocatechol + CO2 + NADH in the cytosol. 5-Fluorocyclohexadiene-cis,cis-1,2-diol-1-carboxylate:NAD+oxidoreductase (decarboxylating), encoded by WP_000347664.1.